One subsystem of NT5006 (franciscozorrilla/melanie_screen_GEMs), a genome-scale metabolic model of an organism or community that the file does not name: 7 reactions and 5 genes.
The model file names no subsystems; reactions are grouped by the subsystem or pathway that their identifiers have in BiGG, VMH, KEGG or MetaCyc, so a group may be only a fragment of its pathway.

- L-Glutamine + H2O => L-Glutamate + Ammonium in the periplasm. Glutaminase (EC 6.3.5.5), encoded by NZ_CP068170_1_1303.
- ATP + L-Glutamate + Ammonium => ADP + L-Glutamine + H+ + Phosphate in the cytosol. Glutamine synthetase (EC 6.3.1.2), encoded by NZ_CP068170_1_2288.
- L-Glutamine + H2O => L-Glutamate + Ammonium in the cytosol. Glutaminase (EC 6.3.5.5), encoded by NZ_CP068170_1_1303.
- L-Glutamate + H2O + Nicotinamide adenine dinucleotide => 2-Oxoglutarate + H+ + Nicotinamide adenine dinucleotide - reduced + Ammonium in the cytosol. Glutamate dehydrogenase  NAD (EC 1.4.1.4), encoded by NZ_CP068170_1_696.
- L-Glutamate + H2O + Nicotinamide adenine dinucleotide phosphate <=> 2-Oxoglutarate + H+ + Nicotinamide adenine dinucleotide phosphate - reduced + Ammonium in the cytosol. Glutamate dehydrogenase (NADP) (EC 1.4.1.4), encoded by NZ_CP068170_1_696.
- 2-Oxoglutarate + L-Glutamine + H+ + Nicotinamide adenine dinucleotide - reduced => 2 L-Glutamate + Nicotinamide adenine dinucleotide in the cytosol. Glutamate synthase  NADH2 (EC 1.4.1.14), encoded by NZ_CP068170_1_3075.
- 2-Oxoglutarate + L-Glutamine + H+ + Nicotinamide adenine dinucleotide phosphate - reduced => 2 L-Glutamate + Nicotinamide adenine dinucleotide phosphate in the cytosol. Glutamate synthase (NADPH) (EC 1.4.1.13), encoded by NZ_CP068170_1_3074 and NZ_CP068170_1_3075.

Subsystem: Glutamate metabolism